One subsystem of allOutput (diCenzo-GC/S_meliloti_pSymA_swapping), a genome-scale metabolic model of an organism or community that the file does not name: 6 reactions and 11 genes.
The model file names no subsystems; reactions are grouped by the subsystem or pathway that their identifiers have in BiGG, VMH, KEGG or MetaCyc, so a group may be only a fragment of its pathway.

1. 5-Oxoproline amidohydrolase (ATP-hydrolysing), EC 3.5.2.9
   ATP + 2 H2O + 5-Oxoproline => H+ + ADP + Phosphate + L-Glutamate  (cytosol)
   Genes: smb20023

2. L-Glutamate:L-cysteine gamma-ligase (ADP-forming), EC 6.3.2.2
   ATP + L-Cysteine + L-Glutamate => H+ + ADP + Phosphate + gamma-Glutamylcysteine  (cytosol)
   Genes: smc00825

3. gamma-L-Glutamyl-L-cysteine:glycine ligase (ADP-forming), EC 6.3.2.3
   Glycine + ATP + gamma-Glutamylcysteine => H+ + ADP + Phosphate + GSH  (cytosol)
   Genes: smc00419

4. glutathione hydralase (periplasmic), EC 2.3.2.2, 3.4.19.13
   H2O + GSH <=> L-Glutamate + Cys-Gly  (cytosol)
   Genes: smb20585

5. membrane alanyl aminopeptidase, EC 3.4.11.1, 3.4.11.2, 3.4.11.23
   H2O + Cys-Gly <=> Glycine + L-Cysteine  (cytosol)
   Genes: smc02825 or sma1473 or smc02370 or (smb21002 or smc00298) or smc00585

6. glutathione:NADP+ oxidoreductase, EC 1.6.4.2, 1.8.1.7
   NADP + 2 GSH <=> H+ + NADPH + Oxidized glutathione  (cytosol)
   Genes: smc00154

Genes: smc02825, sma1473, smc02370, smb21002, smc00298, smc00585, smc00825, smb20585, smc00154, smb20023, smc00419

Subsystem: Glutathione metabolism